One subsystem of blankName (saracardoso/Metabolic_Models), a genome-scale metabolic model of Homo sapiens: 4034 reactions and 586 genes (part 21 of 21).

3910. Transport of Sphingomyelin (D18:1/16:1)
   Sm (D18:1/16:1), Sphingomyelin [cytosol] => Sm (D18:1/16:1), Sphingomyelin [extracellular] Closed in the default model.

3911. Transport of Sphingomyelin (D18:1/16:1), Vescicular Transport, EC 3.6.3.1
   Sm (D18:1/16:1), Sphingomyelin [extracellular] => Sm (D18:1/16:1), Sphingomyelin [cytosol]
   Evidence: PMID 11581500, 10856719 Closed in the default model.

3912. Transport of Sphingomyelin (D18:1/16:1), Active Transport, EC 3.6.3.44
   ATP [cytosol] + H2O [cytosol] + Sm (D18:1/16:1), Sphingomyelin [cytosol] => ADP [cytosol] + H+ [cytosol] + Pi [cytosol] + Sm (D18:1/16:1), Sphingomyelin [extracellular]
   Genes: ABCB1 or ABCC1 Closed in the default model.

3913. Transport of Sphingomyelin (D18:1/17:0), EC 2.3.1.13
   Sm (D18:1/17:0), Sphingomyelin [cytosol] => Sm (D18:1/17:0), Sphingomyelin [extracellular] Closed in the default model.

3914. Transport of Sphingomyelin (D18:1/17:0), Vescicular, EC 3.6.3.1
   Sm (D18:1/17:0), Sphingomyelin [extracellular] => Sm (D18:1/17:0), Sphingomyelin [cytosol]
   Evidence: PMID 11581500, 10856719 Closed in the default model.

3915. Transport of Sphingomyelin (D18:1/17:0), Active, EC 3.6.3.44
   ATP [cytosol] + H2O [cytosol] + Sm (D18:1/17:0), Sphingomyelin [cytosol] => ADP [cytosol] + H+ [cytosol] + Pi [cytosol] + Sm (D18:1/17:0), Sphingomyelin [extracellular]
   Genes: ABCB1 or ABCC1 Closed in the default model.

3916. Transport of Sphingomyelin (D18:1/18:0)
   Sm (D18:1/18:0), Sphingomyelin [cytosol] => Sm (D18:1/18:0), Sphingomyelin [extracellular] Closed in the default model.

3917. Transport of Sphingomyelin (D18:1/18:0), Vescicular
   Sm (D18:1/18:0), Sphingomyelin [extracellular] => Sm (D18:1/18:0), Sphingomyelin [cytosol]
   Evidence: PMID 11581500, 10856719 Closed in the default model.

3918. Transport of Sphingomyelin (D18:1/18:0), Active, EC 3.6.3.44
   ATP [cytosol] + H2O [cytosol] + Sm (D18:1/18:0), Sphingomyelin [cytosol] => ADP [cytosol] + H+ [cytosol] + Pi [cytosol] + Sm (D18:1/18:0), Sphingomyelin [extracellular]
   Genes: ABCB1 or ABCC1 Closed in the default model.

3919. Transport of Sphingomyelin (D18:1/18:1)
   Sm (D18:1/18:1), Sphingomyelin [cytosol] => Sm (D18:1/18:1), Sphingomyelin [extracellular] Closed in the default model.

3920. Transport of Sphingomyelin (D18:1/18:1), Vescicular
   Sm (D18:1/18:1), Sphingomyelin [extracellular] => Sm (D18:1/18:1), Sphingomyelin [cytosol]
   Evidence: PMID 11581500, 10856719 Closed in the default model.

3921. Transport of Sphingomyelin (D18:1/18:1), Active, EC 3.6.3.44
   ATP [cytosol] + H2O [cytosol] + Sm (D18:1/18:1), Sphingomyelin [cytosol] => ADP [cytosol] + H+ [cytosol] + Pi [cytosol] + Sm (D18:1/18:1), Sphingomyelin [extracellular]
   Genes: ABCB1 or ABCC1 Closed in the default model.

3922. Transport of Sphingomyelin (D18:1/20:0)
   Sm (D18:1/20:0), Sphingomyelin [cytosol] => Sm (D18:1/20:0), Sphingomyelin [extracellular] Closed in the default model.

3923. Transport of Sphingomyelin (D18:1/20:0), Vescicular
   Sm (D18:1/20:0), Sphingomyelin [extracellular] => Sm (D18:1/20:0), Sphingomyelin [cytosol]
   Evidence: PMID 11581500, 10856719 Closed in the default model.

3924. Transport of Sphingomyelin (D18:1/20:0), Active, EC 3.6.3.44
   ATP [cytosol] + H2O [cytosol] + Sm (D18:1/20:0), Sphingomyelin [cytosol] => ADP [cytosol] + H+ [cytosol] + Pi [cytosol] + Sm (D18:1/20:0), Sphingomyelin [extracellular]
   Genes: ABCB1 or ABCC1 Closed in the default model.

3925. Transport of Sphingomyelin (D18:1/20:1)
   Sm (D18:1/20:1), Sphingomyelin [cytosol] => Sm (D18:1/20:1), Sphingomyelin [extracellular] Closed in the default model.

3926. Transport of Sphingomyelin (D18:1/20:1), Vescicular
   Sm (D18:1/20:1), Sphingomyelin [extracellular] => Sm (D18:1/20:1), Sphingomyelin [cytosol]
   Evidence: PMID 11581500, 10856719 Closed in the default model.

3927. Transport of Sphingomyelin (D18:1/20:1), Active, EC 3.6.3.44
   ATP [cytosol] + H2O [cytosol] + Sm (D18:1/20:1), Sphingomyelin [cytosol] => ADP [cytosol] + H+ [cytosol] + Pi [cytosol] + Sm (D18:1/20:1), Sphingomyelin [extracellular]
   Genes: ABCB1 or ABCC1 Closed in the default model.

3928. Transport of Sphingomyelin (D18:1/21:0)
   Sm (D18:1/21:0), Sphingomyelin [cytosol] => Sm (D18:1/21:0), Sphingomyelin [extracellular] Closed in the default model.

3929. Transport of Sphingomyelin (D18:1/21:0), Vescicular
   Sm (D18:1/21:0), Sphingomyelin [extracellular] => Sm (D18:1/21:0), Sphingomyelin [cytosol]
   Evidence: PMID 11581500, 10856719 Closed in the default model.

3930. Transport of Sphingomyelin (D18:1/21:0), Active, EC 3.6.3.44
   ATP [cytosol] + H2O [cytosol] + Sm (D18:1/21:0), Sphingomyelin [cytosol] => ADP [cytosol] + H+ [cytosol] + Pi [cytosol] + Sm (D18:1/21:0), Sphingomyelin [extracellular]
   Genes: ABCB1 or ABCC1 Closed in the default model.

3931. Transport of Sphingomyelin (D18:1/22:0)
   Sm (D18:1/22:0), Sphingomyelin [cytosol] => Sm (D18:1/22:0), Sphingomyelin [extracellular] Closed in the default model.

3932. Transport of Sphingomyelin (D18:1/22:0), Vescicular Transport
   Sm (D18:1/22:0), Sphingomyelin [extracellular] => Sm (D18:1/22:0), Sphingomyelin [cytosol]
   Evidence: PMID 11581500, 10856719 Closed in the default model.

3933. Transport of Sphingomyelin (D18:1/22:0), Active Transport, EC 3.6.3.44
   ATP [cytosol] + H2O [cytosol] + Sm (D18:1/22:0), Sphingomyelin [cytosol] => ADP [cytosol] + H+ [cytosol] + Pi [cytosol] + Sm (D18:1/22:0), Sphingomyelin [extracellular]
   Genes: ABCB1 or ABCC1 Closed in the default model.

3934. Transport of Sphingomyelin (D18:1/22:1), EC 2.3.1.13
   Sm (D18:1/22:1), Sphingomyelin [cytosol] => Sm (D18:1/22:1), Sphingomyelin [extracellular] Closed in the default model.

3935. Transport of Sphingomyelin (D18:1/22:1), Vescicular
   Sm (D18:1/22:1), Sphingomyelin [extracellular] => Sm (D18:1/22:1), Sphingomyelin [cytosol]
   Evidence: PMID 11581500, 10856719 Closed in the default model.

3936. Transport of Sphingomyelin (D18:1/22:1), Active, EC 3.6.3.44
   ATP [cytosol] + H2O [cytosol] + Sm (D18:1/22:1), Sphingomyelin [cytosol] => ADP [cytosol] + H+ [cytosol] + Pi [cytosol] + Sm (D18:1/22:1), Sphingomyelin [extracellular]
   Genes: ABCB1 or ABCC1 Closed in the default model.

3937. Transport of Sphingomyelin (D18:1/23:0)
   Sm (D18:1/23:0), Sphingomyelin [cytosol] => Sm (D18:1/23:0), Sphingomyelin [extracellular] Closed in the default model.

3938. Transport of Sphingomyelin (D18:1/23:0), Vescicular
   Sm (D18:1/23:0), Sphingomyelin [extracellular] => Sm (D18:1/23:0), Sphingomyelin [cytosol]
   Evidence: PMID 11581500, 10856719 Closed in the default model.

3939. Transport of Sphingomyelin (D18:1/23:0), Active, EC 3.6.3.44
   ATP [cytosol] + H2O [cytosol] + Sm (D18:1/23:0), Sphingomyelin [cytosol] => ADP [cytosol] + H+ [cytosol] + Pi [cytosol] + Sm (D18:1/23:0), Sphingomyelin [extracellular]
   Genes: ABCB1 or ABCC1 Closed in the default model.

3940. Transport of Sphingomyelin (D18:0/24:0)
   Sm (D18:0/24:0), Sphingomyelin [cytosol] => Sm (D18:0/24:0), Sphingomyelin [extracellular] Closed in the default model.

3941. Transport of Sphingomyelin (D18:0/24:0), Vescicular Transport
   Sm (D18:0/24:0), Sphingomyelin [extracellular] => Sm (D18:0/24:0), Sphingomyelin [cytosol]
   Evidence: PMID 11581500, 10856719 Closed in the default model.

3942. Transport of Sphingomyelin (D18:0/24:0), Active Transport, EC 3.6.3.44
   ATP [cytosol] + H2O [cytosol] + Sm (D18:0/24:0), Sphingomyelin [cytosol] => ADP [cytosol] + H+ [cytosol] + Pi [cytosol] + Sm (D18:0/24:0), Sphingomyelin [extracellular]
   Genes: ABCB1 or ABCC1 Closed in the default model.

3943. Transport of Sphingomyelin (D18:0/25:0)
   Sm (D18:0/25:0), Sphingomyelin [cytosol] => Sm (D18:0/25:0), Sphingomyelin [extracellular] Closed in the default model.

3944. Transport of Sphingomyelin (D18:0/25:0), Vescicular Transport
   Sm (D18:0/25:0), Sphingomyelin [extracellular] => Sm (D18:0/25:0), Sphingomyelin [cytosol]
   Evidence: PMID 11581500, 10856719 Closed in the default model.

3945. Transport of Sphingomyelin (D18:0/25:0), Active Transport, EC 3.6.3.44
   ATP [cytosol] + H2O [cytosol] + Sm (D18:0/25:0), Sphingomyelin [cytosol] => ADP [cytosol] + H+ [cytosol] + Pi [cytosol] + Sm (D18:0/25:0), Sphingomyelin [extracellular]
   Genes: ABCB1 or ABCC1 Closed in the default model.

3946. Transport of 2-Hydroxy-Isocaproate, Extracellular, Uptake, EC 3.6.3.44
   2-Hydroxy-Isocaproate [extracellular] => 2-Hydroxy-Isocaproate [cytosol] Closed in the default model.

3947. Transport of 2-Hydroxy-Isocaproate, Extracellular, Secretion
   2-Hydroxy-Isocaproate [cytosol] => 2-Hydroxy-Isocaproate [extracellular] Closed in the default model.

3948. Facilitated Diffusion via Aquaporin into Extracellular Space, EC 3.6.3.44
   methylamine [cytosol] <=> methylamine [extracellular]
   Genes: AQP8
   Evidence: PMID 15948717

3949. Transport via Proton Antiport (Ammonium Transporter Rh Type C Or Type B) into Extracellular Space
   H+ [cytosol] + methylamine [extracellular] => H+ [extracellular] + methylamine [cytosol]
   Genes: RHBG or RHCG Closed in the default model.

3950. Uptake via Octn2 Transporter into Extracellular Space
   Na+ [extracellular] + hexadecenoylcarnitine(9) [extracellular] => hexadecenoylcarnitine(9) [cytosol] + Na+ [cytosol]
   Genes: SLC1A5 or SLC22A5
   Evidence: PMID 9685390, 11306651 Closed in the default model.

3951. Passive Diffusion into Extracellular Space
   hexadecenoylcarnitine(9) [cytosol] <=> hexadecenoylcarnitine(9) [extracellular]
   Evidence: PMID 26037250

3952. Transport As Vitamin D
   calcitriol [extracellular] => calcitriol [cytosol]
   Genes: NPC1L1 or SCARB1 or CD36 Closed in the default model.

3953. Assumed Passive Diffusion into Extracellular Space
   calcitriol [cytosol] => calcitriol [extracellular]

3954. Transport of Apo B, Extracellular
   apoB100 [cytosol] => apoB100 [extracellular] Closed in the default model.

3955. Transport of Apo B, Extracellular
   apoB100 [extracellular] => apoB100 [cytosol] Closed in the default model.

3956. Transport of Apo C1, Extracellular
   apoC1 [cytosol] => apoC1 [extracellular] Closed in the default model.

3957. Transport of Apo C1, Extracellular
   apoC1 [extracellular] => apoC1 [cytosol] Closed in the default model.

3958. Transport of Apo C2, Extracellular
   apoC2 [cytosol] => apoC2 [extracellular] Closed in the default model.

3959. Transport of Apo C2, Extracellular
   apoC2 [extracellular] => apoC2 [cytosol] Closed in the default model.

3960. Transport of Apo C3, Extracellular
   apoC3 [cytosol] => apoC3 [extracellular] Closed in the default model.

3961. Transport of Apo C3, Extracellular
   apoC3 [extracellular] => apoC3 [cytosol] Closed in the default model.

3962. Transport of Apo E, Extracellular
   apoE [cytosol] => apoE [extracellular]

3963. Transport of Apo E, Extracellular
   apoE [extracellular] => apoE [cytosol] Closed in the default model.

3964. 12-Dehydrocholic acid ABC bile acid transporter
   ATP [cytosol] + H2O [cytosol] + 12-Dehydrocholic acid; 12-Oxodeoxycholic acid; 12oxo-3alpha,7alpha-Dihydroxy-5beta-cholan-24-oic acid [cytosol] => ADP [cytosol] + H+ [cytosol] + Pi [cytosol] + 12-Dehydrocholic acid; 12-Oxodeoxycholic acid; 12oxo-3alpha,7alpha-Dihydroxy-5beta-cholan-24-oic acid [extracellular]
   Genes: ABCC2 or ABCB11 or ABCC3 or ABCC4
   Evidence: PMID 25210150, 26579438, 23506869 Closed in the default model.

3965. 12-Dehydrocholic acid transport via bicarbonate countertransport
   HCO3- [cytosol] + 12-Dehydrocholic acid; 12-Oxodeoxycholic acid; 12oxo-3alpha,7alpha-Dihydroxy-5beta-cholan-24-oic acid [extracellular] => HCO3- [extracellular] + 12-Dehydrocholic acid; 12-Oxodeoxycholic acid; 12oxo-3alpha,7alpha-Dihydroxy-5beta-cholan-24-oic acid [cytosol]
   Genes: SLCO1B3 or SLCO1B1 or SLC51A or SLC51B
   Evidence: PMID 25210150, 26579438 Closed in the default model.

3966. 12-Dehydrocholic acid transport via sodium cotransport
   2 Na+ [extracellular] + 12-Dehydrocholic acid; 12-Oxodeoxycholic acid; 12oxo-3alpha,7alpha-Dihydroxy-5beta-cholan-24-oic acid [extracellular] => 2 Na+ [cytosol] + 12-Dehydrocholic acid; 12-Oxodeoxycholic acid; 12oxo-3alpha,7alpha-Dihydroxy-5beta-cholan-24-oic acid [cytosol]
   Genes: SLC10A1 or SLC10A2
   Evidence: PMID 25210150, 26579438 Closed in the default model.

3967. 3-Dehydrochenodeoxycholic acid ABC bile acid transporter
   ATP [cytosol] + H2O [cytosol] + 3-Dehydrochenodeoxychollyc acid; 7oxo-3alpha-hydroxy-5beta-cholan-24-oic acid [cytosol] => ADP [cytosol] + H+ [cytosol] + Pi [cytosol] + 3-Dehydrochenodeoxychollyc acid; 7oxo-3alpha-hydroxy-5beta-cholan-24-oic acid [extracellular]
   Genes: ABCC2 or ABCB11 or ABCC3 or ABCC4
   Evidence: PMID 25210150, 26579438, 23506869 Closed in the default model.

3968. 3-Dehydrochenodeoxycholic acid transport via bicarbonate countertransport
   HCO3- [cytosol] + 3-Dehydrochenodeoxychollyc acid; 7oxo-3alpha-hydroxy-5beta-cholan-24-oic acid [extracellular] => HCO3- [extracellular] + 3-Dehydrochenodeoxychollyc acid; 7oxo-3alpha-hydroxy-5beta-cholan-24-oic acid [cytosol]
   Genes: SLCO1B3 or SLCO1B1 or SLC51A or SLC51B
   Evidence: PMID 25210150, 26579438 Closed in the default model.

3969. 3-Dehydrochenodeoxycholic acid transport via sodium cotransport
   2 Na+ [extracellular] + 3-Dehydrochenodeoxychollyc acid; 7oxo-3alpha-hydroxy-5beta-cholan-24-oic acid [extracellular] => 2 Na+ [cytosol] + 3-Dehydrochenodeoxychollyc acid; 7oxo-3alpha-hydroxy-5beta-cholan-24-oic acid [cytosol]
   Genes: SLC10A1 or SLC10A2
   Evidence: PMID 25210150, 26579438 Closed in the default model.

3970. 3-Dehydrocholic acid  ABC bile acid transporter
   ATP [cytosol] + H2O [cytosol] + 3-Dehydrocholic acid; 3oxo-7alpha,12alpha-Dihydroxy-5beta-cholan-24-oic acid [cytosol] => ADP [cytosol] + H+ [cytosol] + Pi [cytosol] + 3-Dehydrocholic acid; 3oxo-7alpha,12alpha-Dihydroxy-5beta-cholan-24-oic acid [extracellular]
   Genes: ABCC2 or ABCB11 or ABCC3 or ABCC4
   Evidence: PMID 25210150, 26579438, 23506869 Closed in the default model.

3971. 3-Dehydrocholic acid  transport via bicarbonate countertransport
   HCO3- [cytosol] + 3-Dehydrocholic acid; 3oxo-7alpha,12alpha-Dihydroxy-5beta-cholan-24-oic acid [extracellular] => HCO3- [extracellular] + 3-Dehydrocholic acid; 3oxo-7alpha,12alpha-Dihydroxy-5beta-cholan-24-oic acid [cytosol]
   Genes: SLCO1B3 or SLCO1B1 or SLC51A or SLC51B
   Evidence: PMID 25210150, 26579438 Closed in the default model.

3972. 3-Dehydrocholic acid  transport via sodium cotransport
   2 Na+ [extracellular] + 3-Dehydrocholic acid; 3oxo-7alpha,12alpha-Dihydroxy-5beta-cholan-24-oic acid [extracellular] => 2 Na+ [cytosol] + 3-Dehydrocholic acid; 3oxo-7alpha,12alpha-Dihydroxy-5beta-cholan-24-oic acid [cytosol]
   Genes: SLC10A1 or SLC10A2
   Evidence: PMID 25210150, 26579438 Closed in the default model.

3973. 3-dehydro-deoxycholic acid ABC bile acid transporter
   ATP [cytosol] + H2O [cytosol] + 3-dehydro-Deoxycholate [cytosol] => ADP [cytosol] + H+ [cytosol] + Pi [cytosol] + 3-dehydro-Deoxycholate [extracellular]
   Genes: ABCC2 or ABCB11 or ABCC3
   Evidence: PMID 25210150, 26579438 Closed in the default model.

3974. 3-dehydro-deoxycholic acid transport via bicarbonate countertransport
   HCO3- [cytosol] + 3-dehydro-Deoxycholate [extracellular] => HCO3- [extracellular] + 3-dehydro-Deoxycholate [cytosol]
   Genes: SLCO1B3 or SLCO1B1 or SLC51A or SLC51B
   Evidence: PMID 25210150, 26579438 Closed in the default model.

3975. 3-dehydro-deoxycholic acid transport via sodium cotransport
   2 Na+ [extracellular] + 3-dehydro-Deoxycholate [extracellular] => 2 Na+ [cytosol] + 3-dehydro-Deoxycholate [cytosol]
   Genes: SLC10A1 or SLC10A2
   Evidence: PMID 25210150, 26579438 Closed in the default model.

3976. 3-dehydro-lithocholic acid ABC bile acid transporter
   ATP [cytosol] + H2O [cytosol] + 3-dehydro-Lithocholate [cytosol] => ADP [cytosol] + H+ [cytosol] + Pi [cytosol] + 3-dehydro-Lithocholate [extracellular]
   Genes: ABCC2 or ABCB11 or ABCC3
   Evidence: PMID 25210150, 26579438 Closed in the default model.

3977. 3-dehydro-lithocholic acid transport via bicarbonate countertransport
   HCO3- [cytosol] + 3-dehydro-Lithocholate [extracellular] => HCO3- [extracellular] + 3-dehydro-Lithocholate [cytosol]
   Genes: SLCO1B3 or SLCO1B1 or SLC51A or SLC51B
   Evidence: PMID 25210150, 26579438 Closed in the default model.

3978. 3-dehydro-lithocholic acid transport via sodium cotransport
   2 Na+ [extracellular] + 3-dehydro-Lithocholate [extracellular] => 2 Na+ [cytosol] + 3-dehydro-Lithocholate [cytosol]
   Genes: SLC10A1 or SLC10A2
   Evidence: PMID 25210150, 26579438 Closed in the default model.

3979. 7-Dehydrochenodeoxycholic acid ABC bile acid transporter
   ATP [cytosol] + H2O [cytosol] + 7-Dehydrochenodeoxycholic acid; 7oxo-3alpha-hydroxy-5beta-cholan-24-oic acid [cytosol] => ADP [cytosol] + H+ [cytosol] + Pi [cytosol] + 7-Dehydrochenodeoxycholic acid; 7oxo-3alpha-hydroxy-5beta-cholan-24-oic acid [extracellular]
   Genes: ABCC2 or ABCB11 or ABCC3 or ABCC4
   Evidence: PMID 25210150, 26579438, 23506869 Closed in the default model.

3980. 7-Dehydrochenodeoxycholic acid transport via bicarbonate countertransport
   HCO3- [cytosol] + 7-Dehydrochenodeoxycholic acid; 7oxo-3alpha-hydroxy-5beta-cholan-24-oic acid [extracellular] => HCO3- [extracellular] + 7-Dehydrochenodeoxycholic acid; 7oxo-3alpha-hydroxy-5beta-cholan-24-oic acid [cytosol]
   Genes: SLCO1B3 or SLCO1B1 or SLC51A or SLC51B
   Evidence: PMID 25210150, 26579438 Closed in the default model.

3981. 7-Dehydrochenodeoxycholic acid transport via sodium cotransport
   2 Na+ [extracellular] + 7-Dehydrochenodeoxycholic acid; 7oxo-3alpha-hydroxy-5beta-cholan-24-oic acid [extracellular] => 2 Na+ [cytosol] + 7-Dehydrochenodeoxycholic acid; 7oxo-3alpha-hydroxy-5beta-cholan-24-oic acid [cytosol]
   Genes: SLC10A1 or SLC10A2
   Evidence: PMID 25210150, 26579438 Closed in the default model.

3982. 7-Dehydrocholic acid ABC bile acid transporter
   ATP [cytosol] + H2O [cytosol] + 7-Dehydrocholic acid; 7-Oxodeoxycholic acid; 7oxo-3alpha,12alpha-Dihydroxy-5beta-cholan-24-oic acid [cytosol] => ADP [cytosol] + H+ [cytosol] + Pi [cytosol] + 7-Dehydrocholic acid; 7-Oxodeoxycholic acid; 7oxo-3alpha,12alpha-Dihydroxy-5beta-cholan-24-oic acid [extracellular]
   Genes: ABCC2 or ABCB11 or ABCC3 or ABCC4
   Evidence: PMID 25210150, 26579438, 23506869 Closed in the default model.

3983. 7-Dehydrocholic acid transport via bicarbonate countertransport
   HCO3- [cytosol] + 7-Dehydrocholic acid; 7-Oxodeoxycholic acid; 7oxo-3alpha,12alpha-Dihydroxy-5beta-cholan-24-oic acid [extracellular] => HCO3- [extracellular] + 7-Dehydrocholic acid; 7-Oxodeoxycholic acid; 7oxo-3alpha,12alpha-Dihydroxy-5beta-cholan-24-oic acid [cytosol]
   Genes: SLCO1B3 or SLCO1B1 or SLC51A or SLC51B
   Evidence: PMID 25210150, 26579438 Closed in the default model.

3984. 7-Dehydrocholic acid transport via sodium cotransport
   2 Na+ [extracellular] + 7-Dehydrocholic acid; 7-Oxodeoxycholic acid; 7oxo-3alpha,12alpha-Dihydroxy-5beta-cholan-24-oic acid [extracellular] => 2 Na+ [cytosol] + 7-Dehydrocholic acid; 7-Oxodeoxycholic acid; 7oxo-3alpha,12alpha-Dihydroxy-5beta-cholan-24-oic acid [cytosol]
   Genes: SLC10A1 or SLC10A2
   Evidence: PMID 25210150, 26579438 Closed in the default model.

3985. Cholic acid 3-sulfate ABC bile acid transporter
   ATP [cytosol] + H2O [cytosol] + Cholic acid 3-sulfate [cytosol] => ADP [cytosol] + H+ [cytosol] + Pi [cytosol] + Cholic acid 3-sulfate [extracellular]
   Genes: ABCC2 or ABCC3 or ABCG2 or ABCC4
   Evidence: PMID 19131563, 25210150 Closed in the default model.

3986. Cholic acid 3-sulfate transport via bicarbonate countertransport
   HCO3- [cytosol] + Cholic acid 3-sulfate [extracellular] => HCO3- [extracellular] + Cholic acid 3-sulfate [cytosol]
   Genes: SLCO1B3 or SLCO1B1
   Evidence: PMID 19131563 Closed in the default model.

3987. Coprostanol ABC bile acid transporter
   ATP [cytosol] + H2O [cytosol] + Coprostanol [cytosol] => ADP [cytosol] + H+ [cytosol] + Pi [cytosol] + Coprostanol [extracellular]
   Genes: ABCC2 or ABCB11 or ABCC3 or ABCC4
   Evidence: PMID 25210150, 26579438, 23506869 Closed in the default model.

3988. Coprostanol transport via bicarbonate countertransport
   HCO3- [cytosol] + Coprostanol [extracellular] => HCO3- [extracellular] + Coprostanol [cytosol]
   Genes: SLCO1B3 or SLCO1B1 or SLC51A or SLC51B
   Evidence: PMID 25210150, 26579438 Closed in the default model.

3989. Coprostanol transport via sodium cotransport
   2 Na+ [extracellular] + Coprostanol [extracellular] => 2 Na+ [cytosol] + Coprostanol [cytosol]
   Genes: SLC10A1 or SLC10A2
   Evidence: PMID 25210150, 26579438 Closed in the default model.

3990. Deoxycholic acid 3-sulfate ABC bile acid transporter
   ATP [cytosol] + H2O [cytosol] + Deoxycholic acid 3-sulfate [cytosol] => ADP [cytosol] + H+ [cytosol] + Pi [cytosol] + Deoxycholic acid 3-sulfate [extracellular]
   Genes: ABCC2 or ABCC3 or ABCG2 or ABCC4
   Evidence: PMID 19131563, 25210150 Closed in the default model.

3991. Deoxycholic acid 3-sulfate transport via bicarbonate countertransport
   HCO3- [cytosol] + Deoxycholic acid 3-sulfate [extracellular] => HCO3- [extracellular] + Deoxycholic acid 3-sulfate [cytosol]
   Genes: SLCO1B3 or SLCO1B1
   Evidence: PMID 19131563 Closed in the default model.

3992. Glycocholic acid 3-sulfate ABC bile acid transporter
   ATP [cytosol] + H2O [cytosol] + Glycocholic acid 3-sulfate [cytosol] => ADP [cytosol] + H+ [cytosol] + Pi [cytosol] + Glycocholic acid 3-sulfate [extracellular]
   Genes: ABCC2 or ABCC3 or ABCG2 or ABCC4
   Evidence: PMID 19131563, 25210150 Closed in the default model.

3993. Glycocholic acid 3-sulfate transport via bicarbonate countertransport
   HCO3- [cytosol] + Glycocholic acid 3-sulfate [extracellular] => HCO3- [extracellular] + Glycocholic acid 3-sulfate [cytosol]
   Genes: SLCO1B3 or SLCO1B1
   Evidence: PMID 19131563 Closed in the default model.

3994. Glycochenodeoxycholic acid 3-sulfate ABC bile acid transporter
   ATP [cytosol] + H2O [cytosol] + Glycochenodeoxycholic acid 3-sulfate [cytosol] => ADP [cytosol] + H+ [cytosol] + Pi [cytosol] + Glycochenodeoxycholic acid 3-sulfate [extracellular]
   Genes: ABCC2 or ABCC3 or ABCG2 or ABCC4
   Evidence: PMID 19131563, 25210150 Closed in the default model.

3995. Glycochenodeoxycholic acid 3-sulfate via bicarbonate countertransport
   HCO3- [cytosol] + Glycochenodeoxycholic acid 3-sulfate [extracellular] => HCO3- [extracellular] + Glycochenodeoxycholic acid 3-sulfate [cytosol]
   Genes: SLCO1B3 or SLCO1B1
   Evidence: PMID 19131563 Closed in the default model.

3996. Glycodeoxycholic acid 3-sulfate ABC bile acid transporter
   ATP [cytosol] + H2O [cytosol] + Glycodeoxycholic acid 3-sulfate [cytosol] => ADP [cytosol] + H+ [cytosol] + Pi [cytosol] + Glycodeoxycholic acid 3-sulfate [extracellular]
   Genes: ABCC2 or ABCC3 or ABCG2 or ABCC4
   Evidence: PMID 19131563, 25210150 Closed in the default model.

3997. Glycodeoxycholic acid 3-sulfate via bicarbonate countertransport
   HCO3- [cytosol] + Glycodeoxycholic acid 3-sulfate [extracellular] => HCO3- [extracellular] + Glycodeoxycholic acid 3-sulfate [cytosol]
   Genes: SLCO1B3 or SLCO1B1
   Evidence: PMID 19131563 Closed in the default model.

3998. Glycoursodeoxycholic acid 3-sulfate ABC bile acid transporter
   ATP [cytosol] + H2O [cytosol] + Glycoursodeoxycholic acid 3-sulfate [cytosol] => ADP [cytosol] + H+ [cytosol] + Pi [cytosol] + Glycoursodeoxycholic acid 3-sulfate [extracellular]
   Genes: ABCC2 or ABCC3 or ABCG2 or ABCC4
   Evidence: PMID 19131563, 25210150 Closed in the default model.

3999. Glycoursodeoxycholic acid 3-sulfate via bicarbonate countertransport
   HCO3- [cytosol] + Glycoursodeoxycholic acid 3-sulfate [extracellular] => HCO3- [extracellular] + Glycoursodeoxycholic acid 3-sulfate [cytosol]
   Genes: SLCO1B3 or SLCO1B1
   Evidence: PMID 19131563 Closed in the default model.

4000. hyocholic acid ABC bile acid transporter
   ATP [cytosol] + H2O [cytosol] + Hyocholic acid; gamma-Muricholate [cytosol] => ADP [cytosol] + H+ [cytosol] + Pi [cytosol] + Hyocholic acid; gamma-Muricholate [extracellular]
   Genes: ABCC2 or ABCB11 or ABCC3
   Evidence: PMID 25210150, 26579438 Closed in the default model.

4001. hyocholic acid transport via bicarbonate countertransport
   HCO3- [cytosol] + Hyocholic acid; gamma-Muricholate [extracellular] => HCO3- [extracellular] + Hyocholic acid; gamma-Muricholate [cytosol]
   Genes: SLCO1B3 or SLCO1B1 or SLC51A or SLC51B
   Evidence: PMID 25210150, 26579438 Closed in the default model.

4002. Bile salt transport (hyocholic acid)
   Hyocholic acid; gamma-Muricholate [cytosol] => Hyocholic acid; gamma-Muricholate [endoplasmic reticulum]
   Evidence: PMID 15975683 Closed in the default model.

4003. hyocholic acid transport via sodium cotransport
   2 Na+ [extracellular] + Hyocholic acid; gamma-Muricholate [extracellular] => 2 Na+ [cytosol] + Hyocholic acid; gamma-Muricholate [cytosol]
   Genes: SLC10A1 or SLC10A2
   Evidence: PMID 25210150, 26579438 Closed in the default model.

4004. Isochenodeoxycholic acid ABC bile acid transporter
   ATP [cytosol] + H2O [cytosol] + Isochenodeoxycholic acid; 3beta,7alpha-Dihydroxy-5beta-cholanic acid [cytosol] => ADP [cytosol] + H+ [cytosol] + Pi [cytosol] + Isochenodeoxycholic acid; 3beta,7alpha-Dihydroxy-5beta-cholanic acid [extracellular]
   Genes: ABCC2 or ABCB11 or ABCC3 or ABCC4
   Evidence: PMID 25210150, 26579438, 23506869 Closed in the default model.

4005. Isochenodeoxycholic acid transport via bicarbonate countertransport
   HCO3- [cytosol] + Isochenodeoxycholic acid; 3beta,7alpha-Dihydroxy-5beta-cholanic acid [extracellular] => HCO3- [extracellular] + Isochenodeoxycholic acid; 3beta,7alpha-Dihydroxy-5beta-cholanic acid [cytosol]
   Genes: SLCO1B3 or SLCO1B1 or SLC51A or SLC51B
   Evidence: PMID 25210150, 26579438 Closed in the default model.

4006. Isochenodeoxycholic acid transport via sodium cotransport
   2 Na+ [extracellular] + Isochenodeoxycholic acid; 3beta,7alpha-Dihydroxy-5beta-cholanic acid [extracellular] => 2 Na+ [cytosol] + Isochenodeoxycholic acid; 3beta,7alpha-Dihydroxy-5beta-cholanic acid [cytosol]
   Genes: SLC10A1 or SLC10A2
   Evidence: PMID 25210150, 26579438 Closed in the default model.

4007. Isocholic acid ABC bile acid transporter
   ATP [cytosol] + H2O [cytosol] + Isochenodeoxycholic acid; 3beta,7alpha,12alpha-Trihydroxy-5beta-cholanic acid [cytosol] => ADP [cytosol] + H+ [cytosol] + Pi [cytosol] + Isochenodeoxycholic acid; 3beta,7alpha,12alpha-Trihydroxy-5beta-cholanic acid [extracellular]
   Genes: ABCC2 or ABCB11 or ABCC3 or ABCC4
   Evidence: PMID 25210150, 26579438, 23506869 Closed in the default model.

4008. Isocholic acid transport via bicarbonate countertransport
   HCO3- [cytosol] + Isochenodeoxycholic acid; 3beta,7alpha,12alpha-Trihydroxy-5beta-cholanic acid [extracellular] => HCO3- [extracellular] + Isochenodeoxycholic acid; 3beta,7alpha,12alpha-Trihydroxy-5beta-cholanic acid [cytosol]
   Genes: SLCO1B3 or SLCO1B1 or SLC51A or SLC51B
   Evidence: PMID 25210150, 26579438 Closed in the default model.

4009. Isocholic acid transport via sodium cotransport
   2 Na+ [extracellular] + Isochenodeoxycholic acid; 3beta,7alpha,12alpha-Trihydroxy-5beta-cholanic acid [extracellular] => 2 Na+ [cytosol] + Isochenodeoxycholic acid; 3beta,7alpha,12alpha-Trihydroxy-5beta-cholanic acid [cytosol]
   Genes: SLC10A1 or SLC10A2
   Evidence: PMID 25210150, 26579438 Closed in the default model.

4010. Lithocholic acid 3-sulfate ABC bile acid transporter
   ATP [cytosol] + H2O [cytosol] + Lithocholic acid 3-sulfate [cytosol] => ADP [cytosol] + H+ [cytosol] + Pi [cytosol] + Lithocholic acid 3-sulfate [extracellular]
   Genes: ABCC2 or ABCC3 or ABCG2 or ABCC4
   Evidence: PMID 19131563, 25210150 Closed in the default model.

4011. Lithocholic acid 3-sulfate transport via bicarbonate countertransport
   HCO3- [cytosol] + Lithocholic acid 3-sulfate [extracellular] => HCO3- [extracellular] + Lithocholic acid 3-sulfate [cytosol]
   Genes: SLCO1B3 or SLCO1B1
   Evidence: PMID 19131563 Closed in the default model.

4012. Taurocholic acid 3-sulfate ABC bile acid transporter
   ATP [cytosol] + H2O [cytosol] + Taurocholic acid 3-sulfate [cytosol] => ADP [cytosol] + H+ [cytosol] + Pi [cytosol] + Taurocholic acid 3-sulfate [extracellular]
   Genes: ABCC2 or ABCC3 or ABCG2 or ABCC4
   Evidence: PMID 19131563, 25210150 Closed in the default model.

4013. Taurocholic acid 3-sulfate transport via bicarbonate countertransport
   HCO3- [cytosol] + Taurocholic acid 3-sulfate [extracellular] => HCO3- [extracellular] + Taurocholic acid 3-sulfate [cytosol]
   Genes: SLCO1B3 or SLCO1B1
   Evidence: PMID 19131563 Closed in the default model.

4014. Taurochenodeoxycholic acid 3-sulfate ABC bile acid transporter
   ATP [cytosol] + H2O [cytosol] + Taurochenodeoxycholic acid 3-sulfate [cytosol] => ADP [cytosol] + H+ [cytosol] + Pi [cytosol] + Taurochenodeoxycholic acid 3-sulfate [extracellular]
   Genes: ABCC2 or ABCC3 or ABCG2 or ABCC4
   Evidence: PMID 19131563, 25210150 Closed in the default model.

4015. Taurochenodeoxycholic acid 3-sulfate transport via bicarbonate countertransport
   HCO3- [cytosol] + Taurochenodeoxycholic acid 3-sulfate [extracellular] => HCO3- [extracellular] + Taurochenodeoxycholic acid 3-sulfate [cytosol]
   Genes: SLCO1B3 or SLCO1B1
   Evidence: PMID 19131563 Closed in the default model.

4016. Taurodeoxycholic acid 3-sulfate ABC bile acid transporter
   ATP [cytosol] + H2O [cytosol] + Taurodeoxycholic acid 3-sulfate [cytosol] => ADP [cytosol] + H+ [cytosol] + Pi [cytosol] + Taurodeoxycholic acid 3-sulfate [extracellular]
   Genes: ABCC2 or ABCC3 or ABCG2 or ABCC4
   Evidence: PMID 19131563, 25210150 Closed in the default model.

4017. Taurodeoxycholic acid 3-sulfate transport via bicarbonate countertransport
   HCO3- [cytosol] + Taurodeoxycholic acid 3-sulfate [extracellular] => HCO3- [extracellular] + Taurodeoxycholic acid 3-sulfate [cytosol]
   Genes: SLCO1B3 or SLCO1B1
   Evidence: PMID 19131563 Closed in the default model.

4018. taurohyocholic acid ABC bile acid transporter
   ATP [cytosol] + H2O [cytosol] + Taurohyocholic acid; N-(3alpha,6alpha,7alpha-Trihydroxy-5beta-cholan-24-oyl)taurine [cytosol] => ADP [cytosol] + H+ [cytosol] + Pi [cytosol] + Taurohyocholic acid; N-(3alpha,6alpha,7alpha-Trihydroxy-5beta-cholan-24-oyl)taurine [extracellular]
   Genes: ABCC2 or ABCB11 or ABCC3
   Evidence: PMID 25210150, 26579438 Closed in the default model.

4019. taurohyocholic acid transport via bicarbonate countertransport
   HCO3- [cytosol] + Taurohyocholic acid; N-(3alpha,6alpha,7alpha-Trihydroxy-5beta-cholan-24-oyl)taurine [extracellular] => HCO3- [extracellular] + Taurohyocholic acid; N-(3alpha,6alpha,7alpha-Trihydroxy-5beta-cholan-24-oyl)taurine [cytosol]
   Genes: SLCO1B3 or SLCO1B1 or SLC51A or SLC51B
   Evidence: PMID 25210150, 26579438 Closed in the default model.

4020. taurohyocholic acid transport via sodium cotransport
   2 Na+ [extracellular] + Taurohyocholic acid; N-(3alpha,6alpha,7alpha-Trihydroxy-5beta-cholan-24-oyl)taurine [extracellular] => 2 Na+ [cytosol] + Taurohyocholic acid; N-(3alpha,6alpha,7alpha-Trihydroxy-5beta-cholan-24-oyl)taurine [cytosol]
   Genes: SLC10A1 or SLC10A2
   Evidence: PMID 25210150, 26579438 Closed in the default model.

4021. Tauroursodeoxycholic acid 3-sulfate ABC bile acid transporter
   ATP [cytosol] + H2O [cytosol] + Tauroursodeoxycholic acid 3-sulfate [cytosol] => ADP [cytosol] + H+ [cytosol] + Pi [cytosol] + Tauroursodeoxycholic acid 3-sulfate [extracellular]
   Genes: ABCC2 or ABCC3 or ABCG2 or ABCC4
   Evidence: PMID 19131563, 25210150 Closed in the default model.

4022. Tauroursodeoxycholic acid 3-sulfate transport via bicarbonate countertransport
   HCO3- [cytosol] + Tauroursodeoxycholic acid 3-sulfate [extracellular] => HCO3- [extracellular] + Tauroursodeoxycholic acid 3-sulfate [cytosol]
   Genes: SLCO1B3 or SLCO1B1
   Evidence: PMID 19131563 Closed in the default model.

4023. Ursocholic acid ABC bile acid transporter
   ATP [cytosol] + H2O [cytosol] + Ursocholic acid; 3alpha,7beta,12alpha-Trihydroxy-5beta-cholan-24-oic acid; 3alpha,7beta,12alpha-Trihydroxy-5beta-cholanic acid; 7beta-Hydroxyisocholic acid; 7-Epicholic acid [cytosol] => ADP [cytosol] + H+ [cytosol] + Pi [cytosol] + Ursocholic acid; 3alpha,7beta,12alpha-Trihydroxy-5beta-cholan-24-oic acid; 3alpha,7beta,12alpha-Trihydroxy-5beta-cholanic acid; 7beta-Hydroxyisocholic acid; 7-Epicholic acid [extracellular]
   Genes: ABCC2 or ABCB11 or ABCC3 or ABCC4
   Evidence: PMID 25210150, 26579438, 23506869 Closed in the default model.

4024. Ursocholic acid transport via bicarbonate countertransport
   HCO3- [cytosol] + Ursocholic acid; 3alpha,7beta,12alpha-Trihydroxy-5beta-cholan-24-oic acid; 3alpha,7beta,12alpha-Trihydroxy-5beta-cholanic acid; 7beta-Hydroxyisocholic acid; 7-Epicholic acid [extracellular] => HCO3- [extracellular] + Ursocholic acid; 3alpha,7beta,12alpha-Trihydroxy-5beta-cholan-24-oic acid; 3alpha,7beta,12alpha-Trihydroxy-5beta-cholanic acid; 7beta-Hydroxyisocholic acid; 7-Epicholic acid [cytosol]
   Genes: SLCO1B3 or SLCO1B1 or SLC51A or SLC51B
   Evidence: PMID 25210150, 26579438 Closed in the default model.

4025. Ursocholic acid transport via sodium cotransport
   2 Na+ [extracellular] + Ursocholic acid; 3alpha,7beta,12alpha-Trihydroxy-5beta-cholan-24-oic acid; 3alpha,7beta,12alpha-Trihydroxy-5beta-cholanic acid; 7beta-Hydroxyisocholic acid; 7-Epicholic acid [extracellular] => 2 Na+ [cytosol] + Ursocholic acid; 3alpha,7beta,12alpha-Trihydroxy-5beta-cholan-24-oic acid; 3alpha,7beta,12alpha-Trihydroxy-5beta-cholanic acid; 7beta-Hydroxyisocholic acid; 7-Epicholic acid [cytosol]
   Genes: SLC10A1 or SLC10A2
   Evidence: PMID 25210150, 26579438 Closed in the default model.

4026. MAR10082
   ATP [cytosol] + H2O [cytosol] + omega-muricholic acid [cytosol] => ADP [cytosol] + H+ [cytosol] + Pi [cytosol] + omega-muricholic acid [extracellular]
   Genes: ABCB11 or ABCC3
   Evidence: PMID 17404808, 19498215 Closed in the default model.

4027. MAR10118
   2 Na+ [extracellular] + omega-muricholic acid [extracellular] => 2 Na+ [cytosol] + omega-muricholic acid [cytosol]
   Genes: SLC10A1
   Evidence: PMID 17404808, 19498215 Closed in the default model.

4028. MAR10103
   ATP [cytosol] + H2O [cytosol] + hyocholic acid [cytosol] => ADP [cytosol] + H+ [cytosol] + Pi [cytosol] + hyocholic acid [extracellular]
   Genes: ABCB11 or ABCC3
   Evidence: PMID 17404808, 19498215 Closed in the default model.

4029. MAR10119
   2 Na+ [extracellular] + hyocholic acid [extracellular] => 2 Na+ [cytosol] + hyocholic acid [cytosol]
   Genes: SLC10A1
   Evidence: PMID 17404808, 19498215 Closed in the default model.

4030. MAR10110
   ATP [cytosol] + H2O [cytosol] + dehydrocholic acid [cytosol] => ADP [cytosol] + H+ [cytosol] + Pi [cytosol] + dehydrocholic acid [extracellular]
   Genes: ABCB11 or ABCC3
   Evidence: PMID 17404808, 19498215 Closed in the default model.

4031. MAR10120
   2 Na+ [extracellular] + dehydrocholic acid [extracellular] => 2 Na+ [cytosol] + dehydrocholic acid [cytosol]
   Genes: SLC10A1
   Evidence: PMID 17404808, 19498215 Closed in the default model.

4032. MAR10125
   ATP [cytosol] + H2O [cytosol] + tauro-hyodeoxycholic acid [cytosol] => ADP [cytosol] + H+ [cytosol] + Pi [cytosol] + tauro-hyodeoxycholic acid [extracellular]
   Genes: ABCB11 or ABCC3
   Evidence: PMID 17404808, 19498215 Closed in the default model.

4033. MAR10127
   2 Na+ [extracellular] + tauro-hyodeoxycholic acid [extracellular] => 2 Na+ [cytosol] + tauro-hyodeoxycholic acid [cytosol]
   Genes: SLC10A1
   Evidence: PMID 17404808, 19498215 Closed in the default model.

Boundary reactions, extracellular, both ways: lathosterol.

Subsystem: Transport reactions